Pentose phosphate pathway in Thermoanaerobacterium thermosaccharolyticum DSM 571
Subsystem of KBase model GCF_000145615.1, a genome-scale metabolic model of Thermoanaerobacterium thermosaccharolyticum DSM 571. It holds 15 reactions and 20 genes.
The model file names no subsystems; reactions are grouped by the subsystem or pathway that their identifiers have in BiGG, VMH, KEGG or MetaCyc, so a group may be only a fragment of its pathway.

1. ATP:D-ribose 5-phosphotransferase, EC 2.7.1.15
   ATP + D-Ribose <-> ADP + H+ + ribose-5-phosphate  (cytosol)
   Genes: rbsK

2. D-ribose-5-phosphate aldose-ketose-isomerase, EC 5.3.1.6
   ribose-5-phosphate <-> D-Ribulose5-phosphate  (cytosol)
   Genes: rpiB and rpiB and rpiB

3. D-Ribulose-5-phosphate 3-epimerase, EC 5.1.3.1
   D-Ribulose5-phosphate <-> D-Xylulose5-phosphate  (cytosol)
   Genes: rpe and rpe and alsE and rpe

4. Sedoheptulose-7-phosphate:D-glyceraldehyde-3-phosphate glycolaldehyde transferase, EC 2.2.1.1
   Glyceraldehyde3-phosphate + Sedoheptulose7-phosphate <-> ribose-5-phosphate + D-Xylulose5-phosphate  (cytosol)
   Genes: tkt or TTHE_RS09455 or TTHE_RS09460

5. ATP:D-ribose-5-phosphate diphosphotransferase, EC 2.7.6.1
   ATP + ribose-5-phosphate <-> AMP + H+ + PRPP  (cytosol)
   Genes: TTHE_RS00965

6. D-Ribose 1,5-phosphomutase, EC 5.4.2.2, 5.4.2.7
   Ribose 1-phosphate <-> ribose-5-phosphate  (cytosol)
   Genes: TTHE_RS11145

7. ATP:2-dehydro-3-deoxy-D-gluconate 6-phosphotransferase, EC 2.7.1.178, 2.7.1.45
   ATP + 2-keto-3-deoxygluconate <-> ADP + H+ + 2-Keto-3-deoxy-6-phosphogluconate  (cytosol)
   Genes: TTHE_RS12335

8. 2-dehydro-3-deoxy-D-gluconate-6-phosphate D-glyceraldehyde-3-phosphate-lyase, EC 4.1.2.-, 4.1.2.14
   2-Keto-3-deoxy-6-phosphogluconate <-> Pyruvate + Glyceraldehyde3-phosphate  (cytosol)
   Genes: TTHE_RS12340 and TTHE_RS12260

9. sedoheptulose-7-phosphate:D-glyceraldehyde-3-phosphate glyceronetransferase, EC 2.2.1.2
   Glyceraldehyde3-phosphate + Sedoheptulose7-phosphate <-> D-fructose-6-phosphate + D-Erythrose4-phosphate  (cytosol)
   Genes: TTHE_RS09435 and fsa and fsa

10. 2-deoxy-D-ribose-5-phosphate acetaldehyde-lyase (D-glyceraldehyde-3-phosphate-forming), EC 4.1.2.4
   deoxyribose-5-phosphate <-> Acetaldehyde + Glyceraldehyde3-phosphate  (cytosol)
   Genes: deoC

11. 2-Deoxy-D-ribose 1-phosphate 1,5-phosphomutase, EC 5.4.2.7
   deoxyribose-1-phosphate <-> deoxyribose-5-phosphate  (cytosol)
   Genes: TTHE_RS11145

12. Deoxyribokinase, EC 2.7.1.15
   ADP + H+ + deoxyribose-5-phosphate <-> ATP + Thyminose  (cytosol)
   Genes: rbsK

13. ATP:D-Gluconate 6-phosphotransferase, EC 2.7.1.12
   ATP + GLCN <-> ADP + H+ + 6-Phospho-D-gluconate  (cytosol)
   Genes: TTHE_RS09850 and TTHE_RS11885

14. 6-Phospho-D-gluconate:NADP+ 2-oxidoreductase (decarboxylating), EC 1.1.1.351, 1.1.1.44
   NADP + 6-Phospho-D-gluconate -> NADPH + CO2 + D-Ribulose5-phosphate  (cytosol)
   Genes: gnd and gndA

15. beta-D-Glucose-6-phosphate:NADP+ 1-oxoreductase, EC 1.1.1.49
   NADP + beta-D-Glucose 6-phosphate <-> NADPH + H+ + 6-phospho-D-glucono-1-5-lactone  (cytosol)
   Genes: zwf

Genes: TTHE_RS12340, TTHE_RS12260, rpiB, rbsK, TTHE_RS12335, rpe, alsE, TTHE_RS09435, fsa, TTHE_RS11145, deoC, TTHE_RS00965, gnd, gndA, tkt, TTHE_RS09455, TTHE_RS09460, TTHE_RS09850, TTHE_RS11885, zwf